Sulfur metabolism in Phaeodactylum tricornutum CCAP 1055/1
Subsystem of Model_PtHT_1 (jdtibochab/sensitivityAnalysis), a genome-scale metabolic model of Phaeodactylum tricornutum CCAP 1055/1. It holds 7 reactions and 6 genes.

- H2O + O2 + Sulfite => Hydrogen peroxide + Sulfate in the mitochondrion. Sulfite:oxygen oxidoreductase Sulfur metabolism EC:1.8.3.1, encoded by PHATRDRAFT_44482.
- H2O + Adenosine 3',5'-bisphosphate => Phosphate + AMP in the cytosol. 3',5'-bisphosphate nucleotidase (EC 3.1.3.7, 3.1.3.97), encoded by PHATRDRAFT_31948.
- 7 H+ + 6 Reduced ferredoxin + Sulfite => 3 H2O + 6 Oxidized ferredoxin + Hydrogen sulfide in the chloroplast. Sulfite reductase (ferredoxin), encoded by PHATRDRAFT_9538.
- ATP + Adenosine 5'-phosphosulfate => H+ + ADP + 3'-Phosphoadenylyl sulfate in the chloroplast. ATP:adenylylsulfate 3'-phosphotransferase, chloroplast (EC 2.7.1.25), encoded by PHATRDRAFT_42282.
- Reduced thioredoxin + 3'-Phosphoadenylyl sulfate => 2 H+ + Oxidized thioredoxin + Sulfite + Adenosine 3',5'-bisphosphate in the chloroplast. Phosphoadenosine-phosphosulfate reductase (EC 1.8.4.8), encoded by Phatr3_EG02399.
- H2O + Adenosine 3',5'-bisphosphate => Phosphate + AMP in the chloroplast. 3",5"-Bisphosphate nucleotidase (pap) (EC 3.1.3.7, 3.1.3.97), encoded by PHATRDRAFT_41875.
- H2O + 3'-Phosphoadenylyl sulfate => Phosphate + Adenosine 5'-phosphosulfate in the chloroplast. 3",5"-Bisphosphate nucleotidase (paps) (EC 3.1.3.7), encoded by PHATRDRAFT_41875.

Genes: PHATRDRAFT_9538, PHATRDRAFT_42282, Phatr3_EG02399, PHATRDRAFT_44482, PHATRDRAFT_41875, PHATRDRAFT_31948